V_parvula (behzadk/ParaGEM): Membrane Lipid Metabolism
Organism: an organism or community that the file does not name
30 reactions and 6 genes.
The model file names no subsystems; reactions are grouped by the subsystem or pathway that their identifiers have in BiGG, VMH, KEGG or MetaCyc, so a group may be only a fragment of its pathway.

1. Acetyl-CoA C-acyltransferase (decanoyl-CoA) (r) (ACACT5r), EC 2.3.1.9
   3-Oxododecanoyl-CoA + CoA => Acetyl-CoA + Decanoyl-CoA (n-C10:0CoA)  (cytosol)
   Genes: ACZ24334_1

2. Acetyl-CoA C-acetyltransferase (ACACT1r), EC 2.3.1.9
   2 Acetyl-CoA <=> Acetoacetyl-CoA + CoA  (cytosol)
   Genes: ACZ24334_1

3. Acetyl-CoA C-acyltransferase (butanoyl-CoA) (r) (ACACT2r), EC 2.3.1.9
   Acetyl-CoA + Butanoyl-CoA <=> 3-Oxohexanoyl-CoA + CoA  (cytosol)
   Genes: ACZ24334_1

4. Acetyl-CoA C-acyltransferase (hexanoyl-CoA) (r) (ACACT3r), EC 2.3.1.9
   Acetyl-CoA + Hexanoyl-CoA (n-C6:0CoA) <=> 3-Oxooctanoyl-CoA + CoA  (cytosol)
   Genes: ACZ24334_1

5. Acetyl-CoA C-acyltransferase (octanoyl-CoA) (r) (ACACT4r), EC 2.3.1.9
   Acetyl-CoA + Octanoyl-CoA (n-C8:0CoA) <=> 3-Oxodecanoyl-CoA + CoA  (cytosol)
   Genes: ACZ24334_1

6. Acetyl-CoA C-acyltransferase (dodecanoyl-CoA) (r) (ACACT6r), EC 2.3.1.9
   Acetyl-CoA + Dodecanoyl-CoA (n-C12:0CoA) <=> 3-Oxotetradecanoyl-CoA + CoA  (cytosol)
   Genes: ACZ24334_1

7. 3-hydroxyacyl-CoA dehydrogenase (3-oxotetradecanoyl-CoA) (HACD6), EC 1.1.1.35
   3-Oxotetradecanoyl-CoA + H+ + NADH <=> (S)-3-Hydroxytetradecanoyl-CoA + NAD+  (cytosol)

8. 3-hydroxyacyl-CoA dehydratase (3-hydroxytetradecanoyl-CoA) (ECOAH6), EC 4.2.1.74
   (S)-3-Hydroxytetradecanoyl-CoA <=> H2O + Trans-Tetradec-2-enoyl-CoA  (cytosol)
   Genes: ACZ25125_1

9. Acyl-CoA dehydrogenase (tetradecanoyl-CoA) (ACOAD6f), EC 1.3.99.3
   FAD + Tetradecanoyl-CoA (n-C14:0CoA) <=> FADH2 + Trans-Tetradec-2-enoyl-CoA  (cytosol)

10. 3-cis-2-trans-enoyl-CoA isomerase (CTECOAI6), EC 5.3.3.8
   Tetradecenoyl-CoA (n-C14:1CoA) <=> Trans-Tetradec-2-enoyl-CoA  (cytosol)
   Genes: ACZ25125_1

11. 3-hydroxyacyl-CoA dehydrogenase (3-oxotetradecanoyl-CoA) (HACD6i), EC 1.1.1.35
   (S)-3-Hydroxytetradecanoyl-CoA + NAD+ => 3-Oxotetradecanoyl-CoA + H+ + NADH  (cytosol)

12. Acetyl-CoA C-acyltransferase (tetradecanoyl-CoA) (r) (ACACT7r), EC 2.3.1.9
   Acetyl-CoA + Tetradecanoyl-CoA (n-C14:0CoA) <=> 3-Oxohexadecanoyl-CoA + CoA  (cytosol)
   Genes: ACZ24334_1

13. 3-hydroxyacyl-CoA dehydrogenase (3-oxohexadecanoyl-CoA) (HACD7), EC 1.1.1.35
   3-Oxohexadecanoyl-CoA + H+ + NADH <=> (S)-3-Hydroxyhexadecanoyl-CoA + NAD+  (cytosol)

14. 3-hydroxyacyl-CoA dehydratase (3-hydroxyhexadecanoyl-CoA) (ECOAH7), EC 4.2.1.74
   (S)-3-Hydroxyhexadecanoyl-CoA <=> H2O + Trans-Hexadec-2-enoyl-CoA  (cytosol)
   Genes: ACZ25125_1

15. 3-cis-2-trans-enoyl-CoA isomerase (CTECOAI7), EC 5.3.3.8
   Hexadecenoyl-CoA (n-C16:1CoA) <=> Trans-Hexadec-2-enoyl-CoA  (cytosol)
   Genes: ACZ25125_1

16. Acetyl-CoA acyltransferase (hexadecanoyl-CoA), (r) (ACACT8r)
   3-Oxooctadecanoyl-CoA + CoA <=> Acetyl-CoA + Palmitoyl-CoA (n-C16:0CoA)  (cytosol)

17. Acetyl-CoA carboxylase (ACCOAC), EC 6.4.1.2
   Acetyl-CoA + ATP + Bicarbonate => ADP + H+ + Malonyl-CoA + Phosphate  (cytosol)

18. Malonyl-CoA-ACP transacylase (MCOATA), EC 2.3.1.86
   Acyl carrier protein + Malonyl-CoA <=> CoA + Malonyl-[acyl-carrier protein]  (cytosol)
   Genes: ACZ24381_1 or (ACZ24381_1 and ACZ24383_1)

19. Beta-ketoacyl-ACP synthase (KAS14), EC 2.3.1.86
   Acetyl-ACP + H+ + Malonyl-[acyl-carrier protein] => Acyl carrier protein + Acetoacetyl-ACP + CO2  (cytosol)
   Genes: ACZ24379_1 or ACZ24385_1

20. Acetyl-CoA ACP transacylase (ACOATA), EC 2.3.1.86
   Acyl carrier protein + Acetyl-CoA <=> Acetyl-ACP + CoA  (cytosol)
   Genes: ACZ24379_1 or ACZ24385_1

21. Beta-ketoacyl-ACP synthase (2) (KAS15), EC 2.3.1.180
   Acetyl-CoA + H+ + Malonyl-[acyl-carrier protein] => Acetoacetyl-ACP + CO2 + CoA  (cytosol)
   Genes: ACZ24379_1 or ACZ24385_1

22. Malonyl-ACP decarboxylase (MACPD), EC 4.1.1.87
   H+ + Malonyl-[acyl-carrier protein] => Acetyl-ACP + CO2  (cytosol)
   Genes: ACZ24379_1 or ACZ24385_1

23. Acyl-CoA dehydrogenase (decanoyl-CoA) (ACOAD4f), EC 1.3.99.3
   Decanoyl-CoA (n-C10:0CoA) + FAD <=> Trans-Dec-2-enoyl-CoA + FADH2  (cytosol)

24. 3-hydroxyacyl-CoA dehydratase (3-hydroxydecanoyl-CoA) (ECOAH4), EC 4.2.1.74
   (S)-3-Hydroxydecanoyl-CoA <=> Trans-Dec-2-enoyl-CoA + H2O  (cytosol)
   Genes: ACZ25125_1

25. Acyl-CoA dehydrogenase (octadecanoyl-CoA) (ACOAD8f)
   FAD + Stearoyl-CoA (n-C18:0CoA) <=> FADH2 + Trans-Octadec-2-enoyl-CoA  (cytosol)

26. 3-cis-2-trans-enoyl-CoA isomerase (CTECOAI8), EC 5.3.3.8
   Octadecenoyl-CoA (n-C18:1CoA) <=> Trans-Octadec-2-enoyl-CoA  (cytosol)
   Genes: ACZ25125_1

27. 3-hydroxyacyl-CoA dehydratase (3-hydroxyoctadecanoyl-CoA) (ECOAH8), EC 4.2.1.134
   (S)-3-Hydroxyoctadecanoyl-CoA <=> H2O + Trans-Octadec-2-enoyl-CoA  (cytosol)
   Genes: ACZ25125_1

28. 3-hydroxyacyl-CoA dehydratase (3-hydroxybutanoyl-CoA) (ECOAH1), EC 4.2.1.55
   (S)-3-Hydroxybutanoyl-CoA <=> Crotonoyl-CoA + H2O  (cytosol)
   Genes: ACZ25125_1

29. 3-hydroxyacyl-CoA dehydratase (3-hydroxyhexanoyl-CoA) (ECOAH2), EC 4.2.1.74
   (S)-3-Hydroxyhexanoyl-CoA <=> H2O + Trans-Hex-2-enoyl-CoA  (cytosol)
   Genes: ACZ25125_1

30. 3-hydroxyacyl-CoA dehydrogenase (3-oxooctadecanoyl-CoA), peroxisomal (HACD8), EC 1.1.1.35
   3-Oxooctadecanoyl-CoA + H+ + NADH <=> (S)-3-Hydroxyoctadecanoyl-CoA + NAD+  (cytosol)

Genes: ACZ24334_1, ACZ24379_1, ACZ24385_1, ACZ25125_1, ACZ24381_1, ACZ24383_1